One subsystem of Model Exported from COBRA Toolbox (emilpaulitz/PCM), a genome-scale metabolic model of an organism or community that the file does not name: 4 reactions and 7 genes.

1. Chorismate pyruvatemutase, EC 5.4.99.5
   Chorismate ⇌ Prephenate  (chloroplast)
   Genes: ATShahdara_3G38190
   Rhea 13897, 13898; KEGG R01715; MetaNetX MNXR153200

2. L-arogenate:2-oxoglutarate aminotransferase, EC 2.6.1.79
   alpha-Ketoglutarate, 2-Oxoglutarate + Arogenate ⇌ Glutamate + Prephenate  (chloroplast)
   Genes: ATShahdara_2G21450
   Rhea 22880, 22881; KEGG R07276; MetaNetX MNXR149850

3. L-arogenate:2-oxoglutarate aminotransferase, EC 2.6.1.57, 2.6.1.78
   Oxaloacetate + Arogenate ⇌ Aspartate + Prephenate  (chloroplast)
   Genes: At2g22250
   Rhea 20445, 20446; KEGG R01731; MetaNetX MNXR147400
   Note: Imported from aragem model, gpr from Uniprot

4. AGN dehydratase, EC 4.2.1.91
   H+, proton + Arogenate → H2O, water + CO2, carbon dioxide + Phenylalanine  (chloroplast)
   Genes: ATShahdara_1G16990 or ATShahdara_2G26460 or ATShahdara_3G16950 or ATShahdara_5G29370
   Rhea 12536, 12537; KEGG R00691; MetaNetX MNXR95958

Genes: ATShahdara_3G38190, ATShahdara_2G21450, ATShahdara_1G16990, ATShahdara_2G26460, ATShahdara_3G16950, ATShahdara_5G29370, At2g22250

Subsystem: MetaCyc:L-phenylalanine biosynthesis II